AGORA2 Campylobacter jejuni subsp jejuni LMG 23211: ROS detoxification
Organism: Campylobacter jejuni subsp jejuni LMG 23211
3 reactions and 9 genes.

reaction | equation | compartment | EC | gene rule | PMID
SPODM: Superoxide Dismutase | 2 H+ + 2 superoxide → Hydrogen peroxide + O2 | cytosol | 1.15.1.1 | CJE96_RS00135 | -
THIORDXi: hydrogen peroxide reductase (thioredoxin) | Hydrogen peroxide + Reduced thioredoxin → 2 H2O + Oxidized thioredoxin | cytosol | 1.11.1.7 | CJE96_RS02355 or WP_002851157.1 or WP_002917392.1 or WP_002852864.1 or WP_002939000.1 or WP_002936738.1 | -
r0010: Hydrogen-Peroxide:Hydrogen-Peroxide Oxidoreductase Ec:1.11.1.6 | 2 Hydrogen peroxide → 2 H2O + O2 | cytosol | 1.11.1.6 | (WP_002936345.1 or CJE96_RS08455) or (WP_002936345.1 or CJE96_RS08455) | -